SRR9222417.asm1 (Gibbons-Lab/2021_microbiome_course_data): Pyrimidine metabolism
Organism: an organism or community that the file does not name
8 reactions and 7 genes.
The model file names no subsystems; reactions are grouped by the subsystem or pathway that their identifiers have in BiGG, VMH, KEGG or MetaCyc, so a group may be only a fragment of its pathway.

1. Beta-ureidopropionase, EC 3.5.1.6
   N-Carbamoyl-beta-alanine + H2O + 2 H+ → Beta-Alanine + CO2 + Ammonium  (cytosol)
   Rhea 11184, 11185; KEGG R00905; MetaNetX MNXR96347

2. DCMP deaminase, EC 3.5.4.12
   DCMP + H2O + H+ → DUMP + Ammonium  (cytosol)
   Genes: k141_19_16 or k141_75_57 or k141_92_19
   Rhea 22924, 22925; KEGG R01663; MetaNetX MNXR97185

3. Pyrimidine-nucleoside phosphorylase (cytosine), EC 2.4.2.2
   Cytosine + Alpha-D-Ribose 1-phosphate ⇌ Cytidine + Phosphate  (cytosol)
   Genes: k141_83_83
   KEGG R02296; MetaNetX MNXR103376

4. ITP:cytidine 5'-phosphotransferase, EC 2.7.1.48
   Cytidine + ITP → CMP + H+ + IDP  (cytosol)
   Genes: k141_88_67
   KEGG R00962; MetaNetX MNXR100885

5. Pyruvate kinase(5), EC 2.7.1.40
   H+ + IDP + Phosphoenolpyruvate → ITP + Pyruvate  (cytosol)
   Genes: k141_12_12
   KEGG R00724; MetaNetX MNXR103374

6. Uridine kinase (ITP:Uridine), EC 2.7.1.48
   ITP + Uridine → H+ + IDP + UMP  (cytosol)
   Genes: k141_88_67
   KEGG R00970; MetaNetX MNXR105164

7. RNTR3_2
   CTP + Reduced FMN → DCTP + FMN C17H19N4O9P + H2O  (cytosol)
   Genes: k141_62_84

8. RNTR4_2
   Reduced FMN + UTP → DUTP + FMN C17H19N4O9P + H2O  (cytosol)
   Genes: k141_62_84

Genes: k141_19_16, k141_75_57, k141_92_19, k141_88_67, k141_12_12, k141_83_83, k141_62_84